One subsystem of new_model_v2 (LewisLabUCSD/celegans_reconciliation), a genome-scale metabolic model of an organism or community that the file does not name: 4 reactions and 2 genes.

1. Aconitate hydratase, EC 4.2.1.3
   Citrate ⇌ H2O + cis-aconitate  (mitochondrion)
   Genes: F54H12.1
   Evidence: PMID 18383023, 17435249, 15790806, 12438312, 14551910, 12529635, 15280428
   Note: proteins: MONOMER909-2759

2. ACONITATEHYDR_RXN_m, EC 4.2.1.3
   H2O + cis-aconitate ⇌ Isocitrate  (mitochondrion)
   Genes: F54H12.1
   Evidence: PMID 18383023, 17435249, 15790806, 12438312, 14551910, 12529635, 15280428
   Note: proteins: MONOMER909-2759

3. Aconitate hydratase, EC 4.2.1.3
   Citrate ⇌ H2O + cis-aconitate  (cytosol)
   Genes: (F54H12.1) or (ZK455.1)
   Evidence: PMID 18383023, 17435249, 15790806, 12438312, 14551910, 12529635, 15280428
   Note: proteins: MONOMER909-2759, ZK455.1

4. ACONITATEHYDR_RXN_c, EC 4.2.1.3
   H2O + cis-aconitate ⇌ Isocitrate  (cytosol)
   Genes: (F54H12.1) or (ZK455.1)
   Evidence: PMID 18383023, 17435249, 15790806, 12438312, 14551910, 12529635, 15280428
   Note: proteins: MONOMER909-2759, ZK455.1

Genes: F54H12.1, ZK455.1

Subsystem: TCA cycle, gly,ser,thr metabolism, glyoxylate cycle